One subsystem of Citrobacter_portucalensis_Metacyc (JunGeng/Microbiota-D3), a genome-scale metabolic model of Citrobacter portucalensis: 6 reactions and 7 genes.

reaction | equation | compartment | EC | gene rule | PMID
D-alanine-D-alanine ligase;D-alaninemdashD-alanine ligase;D-alanine--D-alanine ligase;D-alanine:D-alanine ligase | ATP + 2 D-alanine -> ADP + D-alanyl-D-alanine + H+ + phosphate | system | 6.3.2.4 | WP_079934999.1 or WP_079935141.1 | -
D-alanyl-D-alanine-adding enzyme;UDP-N-acetylmuramoyl-tripeptide--D-alanyl-D-alanine ligase | ATP + D-alanyl-D-alanine + UDP-N-acetyl-alpha-D-muramoyl-L-alanyl-gamma-D-glutamyl-meso-2,6-diaminopimelate -> ADP + UDP-N-acetyl-alpha-D-muramoyl-L-alanyl-gamma-D-glutamyl-meso-2,6-diaminopimeloyl-D-alanyl-D-alanine + H+ + phosphate | system | 6.3.2.10 | WP_079935000.1 | -
UDP-N-acetylglucosamine 1-carboxyvinyltransferase;UDP-N-acetylglucosamine enolpyruvyl transferase | phosphoenolpyruvate + UDP-N-acetyl-alpha-D-glucosamine -> phosphate + UDP-N-acetyl-alpha-D-glucosamine-enolpyruvate | system | 2.5.1.7 | WP_032945112.1 | -
UDP-N-acetylenolpyruvylglucosamine reductase;UDP-N-acetylenolpyruvoylglucosamine reductase | NADPH + H+ + UDP-N-acetyl-alpha-D-glucosamine-enolpyruvate -> NADP+ + UDP-N-acetyl-alpha-D-muramate | system | 1.3.1.98 | WP_079935447.1 | -
UDP-N-acetylmuramatemdashL-alanine ligase;UDP-N-acetylmuramate--L-alanine ligase;UDP-N-acetylmuramoyl--L-alanine ligase | ATP + L-alanine + UDP-N-acetyl-alpha-D-muramate -> ADP + UDP-N-acetyl-alpha-D-muramoyl-L-alanine + H+ + phosphate | system | 6.3.2.8 | murC [WP_003018763.1] | -
UDP-N-acetylmuramoyl-L-alanyl-D-glutamatemdash2,6-diaminopimelate ligase;UDP-N-acetylmuramoyl-L-alanyl-D-glutamate--2,6-diaminopimelate ligase | ATP + meso-diaminopimelate + UDP-N-acetyl-alpha-D-muramoyl-L-alanyl-D-glutamate -> ADP + H+ + phosphate + UDP-N-acetyl-alpha-D-muramoyl-L-alanyl-gamma-D-glutamyl-meso-2,6-diaminopimelate | system | 6.3.2.13 | WP_079935001.1 | -

Subsystem: UDP-N-acetylmuramoyl-pentapeptide biosynthesis III (meso-diaminopimelate containing)